# Cardiolipin Biosynthesis CL(12:0/i-14:0/15:0/i-21:0) (SMP0267937)

Organism: Mus musculus
Category: Metabolite Pathway / Metabolic

## Summary
Cardiolipin (CL) is an important component of the inner mitochondrial membrane where it constitutes about 20% of the total lipid composition. It is essential for the optimal function of numerous enzymes that are involved in mitochondrial energy metabolism (Wikipedia). Cardiolipin biosynthesis occurs mainly in the mitochondria, but there also exists an alternative synthesis route for CDP-diacylglycerol that takes place in the endoplasmic reticulum. This second route may supplement this pathway. All membrane-localized enzymes are coloured dark green in the image. First, dihydroxyacetone phosphate (or glycerone phosphate) from glycolysis is used by the cytosolic enzyme glycerol-3-phosphate dehydrogenase [NAD(+)] to synthesize sn-glycerol 3-phosphate. Second, the mitochondrial outer membrane enzyme glycerol-3-phosphate acyltransferase esterifies an acyl-group to the sn-1 position of sn-glycerol 3-phosphate to form 1-acyl-sn-glycerol 3-phosphate (lysophosphatidic acid or LPA). Third, the enzyme 1-acyl-sn-glycerol-3-phosphate acyltransferase converts LPA into phosphatidic acid (PA or 1,2-diacyl-sn-glycerol 3-phosphate) by esterifying an acyl-group to the sn-2 position of the glycerol backbone. PA is then transferred to the inner mitochondrial membrane to continue cardiolipin synthesis. Fourth, magnesium-dependent phosphatidate cytidylyltransferase catalyzes the conversion of PA into CDP-diacylglycerol. Fifth, CDP-diacylglycerol--glycerol-3-phosphate 3-phosphatidyltransferase synthesizes phosphatidylglycerophosphate (PGP). Sixth, phosphatidylglycerophosphatase and protein-tyrosine phosphatase dephosphorylates PGP to form phosphatidylglycerol (PG). Last, cardiolipin synthase catalyzes the synthesis of cardiolipin by transferring a phosphatidyl group from a second CDP-diacylglycerol to PG. It requires a divalent metal cation cofactor.

## References
PMID 3027100, PMID 3755721, PMID 3015943, PMID 1721057, PMID 16682971, PMID 16141072